A KEGG organism pathway
Organism: Methanoregula formicica (Prokaryotes > Archaea > Methanobacteriota > Methanoregula)
Derived from the reference map by orthology, which does not show that the pathway is active here.

[Reaction sequence 1]
(1) D-Fructose 6-phosphate => D-Glucosamine 6-phosphate. L-Glutamine + D-Fructose 6-phosphate <=> L-Glutamate + D-Glucosamine 6-phosphate (R00768, EC 2.6.1.16). Catalysed by glutamine---fructose-6-phosphate transaminase (isomerizing): Metfor_2861.
(2) D-Glucosamine 6-phosphate => alpha-D-Glucosamine 1-phosphate. alpha-D-Glucosamine 1-phosphate <=> D-Glucosamine 6-phosphate (R02060, EC 5.4.2.10). Catalysed by phosphoglucosamine mutase: Metfor_2858.
(3) alpha-D-Glucosamine 1-phosphate => N-Acetyl-alpha-D-glucosamine 1-phosphate. Acetyl-CoA + alpha-D-Glucosamine 1-phosphate <=> CoA + N-Acetyl-alpha-D-glucosamine 1-phosphate (R05332, EC 2.3.1.157). Catalysed by UDP-N-acetylglucosamine diphosphorylase / glucose-1-phosphate thymidylyltransferase / UDP-N-acetylgalactosamine diphosphorylase / glucosamine-1-phosphate N-acetyltransferase / galactosamine-1-phosphate N-acetyltransferase: Metfor_2859.
(4) N-Acetyl-alpha-D-glucosamine 1-phosphate => UDP-N-acetyl-alpha-D-glucosamine. UTP + N-Acetyl-alpha-D-glucosamine 1-phosphate <=> Diphosphate + UDP-N-acetyl-alpha-D-glucosamine (R00416, EC 2.7.7.23). Catalysed by UDP-N-acetylglucosamine diphosphorylase / glucose-1-phosphate thymidylyltransferase / UDP-N-acetylgalactosamine diphosphorylase / glucosamine-1-phosphate N-acetyltransferase / galactosamine-1-phosphate N-acetyltransferase: Metfor_2859.

[Reaction sequence 2]
(1) UDP-N-acetyl-alpha-D-glucosamine => UDP-N-acetyl-2-amino-2-deoxy-D-glucuronate. UDP-N-acetyl-alpha-D-glucosamine + 2 NAD+ + H2O <=> UDP-N-acetyl-2-amino-2-deoxy-D-glucuronate + 2 NADH + 2 H+ (R00421, EC 1.1.1.136). Catalysed by UDP-N-acetyl-D-glucosamine/UDP-N-acetyl-D-galactosamine dehydrogenase: Metfor_1144.
(2) UDP-N-acetyl-2-amino-2-deoxy-D-glucuronate <=> UDP-N-acetyl-D-galactosaminuronic acid (R08706, EC 5.1.3.45). Catalysed by UDP-N-acetylglucosamine/UDP-N-acetyl-alpha-D-glucosaminouronate 4-epimerase: Metfor_1422.
(3) From the substrate of step 1: UDP-N-acetyl-alpha-D-glucosamine <=> UDP-N-acetyl-D-galactosamine (R00418, EC 5.1.3.7). Catalysed by UDP-N-acetylglucosamine/UDP-N-acetyl-alpha-D-glucosaminouronate 4-epimerase: Metfor_1422.
(4) UDP-N-acetyl-D-galactosamine => UDP-N-acetyl-D-galactosaminuronic acid. UDP-N-acetyl-D-galactosamine + 2 NAD+ + H2O <=> UDP-N-acetyl-D-galactosaminuronic acid + 2 NADH + 2 H+ (R06894, EC 1.1.1.-). Catalysed by UDP-N-acetyl-D-glucosamine/UDP-N-acetyl-D-galactosamine dehydrogenase: Metfor_1144.

[Reaction sequence 3]
(1) UDP-N,N'-diacetylbacillosamine => 2,4-Diacetamido-2,4,6-trideoxy-D-mannopyranose. UDP-N,N'-diacetylbacillosamine + H2O <=> UDP + 2,4-Diacetamido-2,4,6-trideoxy-D-mannopyranose (R10187, EC 3.2.1.184). Catalysed by GDP/UDP-N,N'-diacetylbacillosamine 2-epimerase (hydrolysing): Metfor_1306.
(2) 2,4-Diacetamido-2,4,6-trideoxy-D-mannopyranose => N,N'-Diacetyllegionaminate. 2,4-Diacetamido-2,4,6-trideoxy-D-mannopyranose + Phosphoenolpyruvate + H2O <=> N,N'-Diacetyllegionaminate + Orthophosphate (R10304, EC 2.5.1.101). Catalysed by N,N'-diacetyllegionaminate synthase: Metfor_1307.
(3) N,N'-Diacetyllegionaminate => CMP-N,N'-diacetyllegionaminate. CTP + N,N'-Diacetyllegionaminate <=> CMP-N,N'-diacetyllegionaminate + Diphosphate (R10182, EC 2.7.7.82). Catalysed by CMP-N,N'-diacetyllegionaminic acid synthase: Metfor_1312.

[Reaction sequence 4]
(1) D-Fructose 6-phosphate <=> D-Mannose 6-phosphate. D-Mannose 6-phosphate <=> D-Fructose 6-phosphate (R00772, EC 5.3.1.8). Catalysed by mannose-1-phosphate guanylyltransferase / mannose-6-phosphate isomerase: Metfor_0201.
(2) D-Mannose 6-phosphate <=> D-Mannose 1-phosphate (R01818, EC 5.4.2.8). Catalysed by phosphomannomutase / phosphoglucomutase: Metfor_2496.
(3) D-Mannose 1-phosphate => GDP-mannose. GTP + D-Mannose 1-phosphate <=> Diphosphate + GDP-mannose (R00885, EC 2.7.7.13). Catalysed by mannose-1-phosphate guanylyltransferase: Metfor_1075; mannose-1-phosphate guanylyltransferase / mannose-6-phosphate isomerase: Metfor_0201.

[Reaction sequence 5 (genes listed for only part of it)]
(1) D-Fructose 6-phosphate => D-Glucosamine 6-phosphate. Reaction R00768 (Metfor_2861), as in step 1 of reaction sequence 1.
(2) D-Glucosamine 6-phosphate <=> D-Galactosamine 6-phosphate. Reaction R12220. No gene is listed for this step.
(3) D-Galactosamine 6-phosphate => alpha-D-Galactosamine 1-phosphate. Reaction R12221. No gene is listed for this step.
(4) alpha-D-Galactosamine 1-phosphate => N-Acetyl-alpha-D-galactosamine 1-phosphate. Acetyl-CoA + alpha-D-Galactosamine 1-phosphate <=> CoA + N-Acetyl-alpha-D-galactosamine 1-phosphate (R12242, EC 2.3.1.276). Catalysed by UDP-N-acetylglucosamine diphosphorylase / glucose-1-phosphate thymidylyltransferase / UDP-N-acetylgalactosamine diphosphorylase / glucosamine-1-phosphate N-acetyltransferase / galactosamine-1-phosphate N-acetyltransferase: Metfor_2859.
(5) N-Acetyl-alpha-D-galactosamine 1-phosphate => UDP-N-acetyl-D-galactosamine. UTP + N-Acetyl-alpha-D-galactosamine 1-phosphate <=> Diphosphate + UDP-N-acetyl-D-galactosamine (R10183, EC 2.7.7.83). Catalysed by UDP-N-acetylglucosamine diphosphorylase / glucose-1-phosphate thymidylyltransferase / UDP-N-acetylgalactosamine diphosphorylase / glucosamine-1-phosphate N-acetyltransferase / galactosamine-1-phosphate N-acetyltransferase: Metfor_2859.

[Further reactions]
  D-Glucose 1-phosphate => dTDP-glucose. dTTP + D-Glucose 1-phosphate <=> Diphosphate + dTDP-glucose (R02328, EC 2.7.7.24). Catalysed by glucose-1-phosphate thymidylyltransferase: Metfor_2860; UDP-N-acetylglucosamine diphosphorylase / glucose-1-phosphate thymidylyltransferase / UDP-N-acetylgalactosamine diphosphorylase / glucosamine-1-phosphate N-acetyltransferase / galactosamine-1-phosphate N-acetyltransferase: Metfor_2859.
  UDP-2,3-diacetamido-2,3-dideoxy-alpha-D-glucuronate <=> UDP-2,3-diacetamido-2,3-dideoxy-alpha-D-mannuronate (R09600, EC 5.1.3.23). Catalysed by UDP-GlcNAc3NAcA epimerase: Metfor_1414.
  GDP-4-dehydro-6-deoxy-D-mannose => GDP-4-amino-4,6-dideoxy-alpha-D-mannose. GDP-4-amino-4,6-dideoxy-alpha-D-mannose + 2-Oxoglutarate <=> GDP-4-dehydro-6-deoxy-D-mannose + L-Glutamate (R10460, EC 2.6.1.102). Catalysed by perosamine synthetase: Metfor_0441.
  dTDP-4-dehydro-beta-L-rhamnose => dTDP-L-rhamnose. dTDP-L-rhamnose + NADP+ <=> dTDP-4-dehydro-beta-L-rhamnose + NADPH + H+ (R02777, EC 1.1.1.133). Catalysed by dTDP-4-dehydrorhamnose reductase: Metfor_1300.
  alpha-D-Glucose 6-phosphate => D-Glucose 1-phosphate. D-Glucose 1-phosphate <=> alpha-D-Glucose 6-phosphate (R00959, EC 5.4.2.2). Catalysed by phosphomannomutase / phosphoglucomutase: Metfor_2496.
  UDP-glucose => UDP-glucuronate. UDP-glucose + H2O + 2 NAD+ <=> UDP-glucuronate + 2 NADH + 2 H+ (R00286, EC 1.1.1.22). Catalysed by UDPglucose 6-dehydrogenase: Metfor_0100, Metfor_0430.
  UDP-N-acetyl-D-mannosamine => UDP-N-acetyl-D-mannosaminouronate. UDP-N-acetyl-D-mannosamine + 2 NAD+ + H2O <=> UDP-N-acetyl-D-mannosaminouronate + 2 NADH + 2 H+ (R03317, EC 1.1.1.336). Catalysed by UDP-N-acetyl-D-mannosaminuronic acid dehydrogenase: Metfor_0443, Metfor_1417.
  UDP-glucose <=> UDP-alpha-D-galactose (R00291, EC 5.1.3.2). Catalysed by UDP-glucose 4-epimerase: Metfor_0439, Metfor_1298, Metfor_1422, Metfor_2536.
  GDP-mannose <=> GDP-L-galactose (R00889, EC 5.1.3.18). Catalysed by GDP-D-mannose 3', 5'-epimerase: Metfor_0428.
  GDP-mannose <=> GDP-L-gulose (R07672, EC 5.1.3.18). Catalysed by GDP-D-mannose 3', 5'-epimerase: Metfor_0428.

The pathway described above: Biosynthesis of nucleotide sugars - Methanoregula formicica
KEGG pathway mfo01250
Class: Pathway map

[Modules complete in this genome]
  UDP-GlcNAc biosynthesis, prokaryotes, Fru-6P => UDP-GlcNAc (M00909)
  UDP-GalNAcA biosynthesis, UDP-GlcNAc => UDP-GalNAcA (M01036)
  CMP-Leg5Ac7Ac biosynthesis, UDP-BacNAc4NAc => CMP-Leg5Ac7Ac (M01011)
  GDP-Man biosynthesis, Fru-6P => GDP-Man (M01000)
